One subsystem of Rhodosporidium toruloides-GEM_v1.3.0 (ranaabarghout/kinGEMs), a genome-scale metabolic model of Rhodotorula toruloides NP11: 17 reactions and 11 genes.
The model file names no subsystems; reactions are grouped by the subsystem or pathway that their identifiers have in BiGG, VMH, KEGG or MetaCyc, so a group may be only a fragment of its pathway.

- H2O + maltose -> 2 D-glucose in the cytoplasm. alpha-glucosidase (EC 3.2.1.10, 3.2.1.20), encoded by RHTO_00229. Included by getModelFromHomology
- ATP + D-glucose -> ADP + D-glucose 6-phosphate + H+ in the cytoplasm. hexokinase (D-glucose:ATP) (EC 2.7.1.1, 2.7.1.2), encoded by RHTO_06072 or RHTO_06870. Included by getModelFromHomology
- D-glucose 6-phosphate -> D-glucose 1-phosphate in the cytoplasm. phosphoglucomutase (EC 5.4.2.2), encoded by RHTO_07820. Included by getModelFromHomology
- D-glucose 1-phosphate + H+ + UTP -> diphosphate + UDP-D-glucose in the cytoplasm. UTP-glucose-1-phosphate uridylyltransferase (EC 2.7.7.9), encoded by RHTO_06551. Included by getModelFromHomology
- UDP-D-glucose -> UDP-D-galactose in the cytoplasm. UDPglucose 4-epimerase (EC 5.1.3.2, 5.1.3.3), encoded by RHTO_00391. Included by getModelFromHomology
- alpha-D-galactose 1-phosphate + UDP-D-glucose -> D-glucose 1-phosphate + UDP-D-galactose in the cytoplasm. UDPglucose--hexose-1-phosphate uridylyltransferase (EC 2.7.7.12), encoded by RHTO_06405. Included by getModelFromHomology
- ATP + D-galactose -> ADP + alpha-D-galactose 1-phosphate + H+ in the cytoplasm. galactokinase (EC 2.7.1.6), encoded by RHTO_05737. Included by getModelFromHomology
- alpha-D-galactose 1-phosphate + H+ + UTP -> diphosphate + UDP-D-galactose in the cytoplasm. galactose-1-phosphate uridylyltransferase (EC 2.7.7.12), encoded by RHTO_06405. Included by getModelFromHomology
- ATP + D-mannose -> ADP + D-mannose 6-phosphate + H+ in the cytoplasm. hexokinase (D-mannose:ATP) (EC 2.7.1.1), encoded by RHTO_06072 or RHTO_06870. Included by getModelFromHomology
- ATP + sedoheptulose 7-phosphate -> ADP + H+ + sedoheptulose 1,7-bisphosphate in the cytoplasm. phosphofructokinase (s7p) (EC 2.7.1.11), encoded by RHTO_00494. Included by getModelFromHomology
- alpha-D-ribose 1-phosphate(2-) -> ribose-5-phosphate in the cytoplasm. phosphopentomutase (EC 5.4.2.2, 5.4.2.7), encoded by RHTO_01766 or RHTO_07820. Included by getModelFromHomology
- H2O + sucrose -> D-fructose + D-glucose in the extracellular. sucrose hydrolyzing enxyme (EC 3.2.1.26), encoded by RHTO_05421. Included by getModelFromHomology
- ATP + alpha-D-Galactose -> ADP + alpha-D-galactose 1-phosphate + H+ in the cytoplasm. ATP:alpha-D-galactose 1-phosphotransferase, encoded by RHTO_05737. Included by getModelFromHomology
- H2O + sucrose -> D-fructose + D-glucose in the cytoplasm. sucrose glucohydrolase (EC 3.2.1.10), encoded by RHTO_00229. Included by getModelFromHomology
- ATP + D-fructose -> ADP + D-fructose 6-phosphate + H+ in the cytoplasm. hexokinase (D-fructose:ATP) (EC 2.7.1.1), encoded by RHTO_06072 or RHTO_06870. Included by getModelFromHomology
- ATP + D-fructose 6-phosphate -> ADP + D-fructose 1,6-bisphosphate + H+ in the cytoplasm. phosphofructokinase (EC 2.7.1.11), encoded by RHTO_00494. Included by getModelFromHomology
Boundary reactions, extracellular, leaves the system: D-galactose.

Genes: RHTO_00229, RHTO_05737, RHTO_06405, RHTO_06072, RHTO_06870, RHTO_00494, RHTO_07820, RHTO_01766, RHTO_05421, RHTO_00391, RHTO_06551

Subsystem: Galactose metabolism